One subsystem of NT5048 (franciscozorrilla/melanie_screen_GEMs), a genome-scale metabolic model of an organism or community that the file does not name: 4 reactions.
The model file names no subsystems; reactions are grouped by the subsystem or pathway that their identifiers have in BiGG, VMH, KEGG or MetaCyc, so a group may be only a fragment of its pathway.

1. Galactosyltransferase LPS O antigen biosynthesis
   Undecaprenyl phosphate + UDPgalactose → UMP + Undecaprenyl-diphosphate-galactose  (cytosol)

2. Rhamnosyl transferase LPS O antigen biosynthesis
   DTDP-L-rhamnose + Undecaprenyl-diphosphate-galactose → DTDP + H+ + Undecaprenyl-diphosphate-galactose-rhamnose  (cytosol)

3. Mannosyl transferase LPS O antigen biosynthesis
   GDP-D-mannose + Undecaprenyl-diphosphate-galactose-rhamnose → GDP + H+ + Undecaprenyl-diphosphate-galactose-rhamnose-mannose  (cytosol)

4. Abequosyl transferase LPS O antigen biosynthesis
   Undecaprenyl-diphosphate-galactose-rhamnose-mannose + CDP-abequose → CDP + H+ + Undecaprenyl diphosphate galactose-rhamnose-mannose-abequose  (cytosol)

Subsystem: Lipopolysaccharide Biosynthesis / Recycling